A KEGG organism pathway
Organism: Picosynechococcus sp. PCC 73109 (Prokaryotes > Bacteria > Cyanobacteriota > Picosynechococcus)
Derived from the reference map by orthology, which does not show that the pathway is active here.
Only part of this genome's gene assignments is listed here.

Genes
AWQ23_06650: exodeoxyribonuclease III [K01142; EC 3.1.11.2]
ligA (AWQ23_13195): DNA ligase (NAD(+)) LigA [K01972; EC 6.5.1.2]
AWQ23_13650: A/G-specific adenine glycosylase [K03575; EC 3.2.2.31]
AWQ23_09250: formamidopyrimidine-DNA glycosylase [K10563; EC 3.2.2.23, 4.2.99.18]
AWQ23_12235: endonuclease III [K10773; EC 3.2.2.-, 4.2.99.18]
AWQ23_00230: uracil-DNA glycosylase [K21929; EC 3.2.2.27]

The pathway described above: Base excision repair - Picosynechococcus sp. PCC 73109
KEGG pathway syv03410
Class: Genetic Information Processing > Replication and repair
